A KEGG organism pathway
Organism: Limosilactobacillus reuteri subsp. reuteri JCM 1112 (Prokaryotes > Bacteria > Bacilli > Limosilactobacillus)
The steps and any description are KEGG's general ones. This genome's genes are matched to them by orthology.

[Reaction sequence 1]
1) Acetyl-[acyl-carrier protein] + Malonyl-[acyl-carrier protein] => Acetoacetyl-[acp]. Acetyl-[acyl-carrier protein] + Malonyl-[acyl-carrier protein] <=> Acetoacetyl-[acp] + CO2 + Acyl-carrier protein (R04355, EC 2.3.1.179). Catalysed by 3-oxoacyl-[acyl-carrier-protein] synthase II: LAR_0923.
2) Acetoacetyl-[acp] <=> (3R)-3-Hydroxybutanoyl-[acyl-carrier protein]. (3R)-3-Hydroxybutanoyl-[acyl-carrier protein] + NADP+ <=> Acetoacetyl-[acp] + NADPH + H+ (R04533, EC 1.1.1.100). Catalysed by 3-oxoacyl-[acyl-carrier protein] reductase: LAR_0924.
3) (3R)-3-Hydroxybutanoyl-[acyl-carrier protein] <=> But-2-enoyl-[acyl-carrier protein]. (3R)-3-Hydroxybutanoyl-[acyl-carrier protein] <=> But-2-enoyl-[acyl-carrier protein] + H2O (R04428, EC 4.2.1.59). Catalysed by 3-hydroxyacyl-[acyl-carrier-protein] dehydratase: LAR_0921, LAR_0929.
4) But-2-enoyl-[acyl-carrier protein] <=> Butyryl-[acp]. Butyryl-[acp] + NAD+ <=> But-2-enoyl-[acyl-carrier protein] + NADH + H+ (R04429, EC 1.3.1.9). Catalysed by enoyl-[acyl-carrier protein] reductase I: LAR_0917. Alternatively: Butyryl-[acp] + NADP+ <=> But-2-enoyl-[acyl-carrier protein] + NADPH + H+ (R04430, EC 1.3.1.10). Catalysed by enoyl-[acyl-carrier protein] reductase I: LAR_0917.
5) Butyryl-[acp] + Malonyl-[acyl-carrier protein] => 3-Oxohexanoyl-[acp]. Butyryl-[acp] + Malonyl-[acyl-carrier protein] <=> 3-Oxohexanoyl-[acp] + CO2 + Acyl-carrier protein (R04952, EC 2.3.1.179). Catalysed by 3-oxoacyl-[acyl-carrier-protein] synthase II: LAR_0923.
6) 3-Oxohexanoyl-[acp] <=> (3R)-3-Hydroxyhexanoyl-[acyl-carrier protein]. (3R)-3-Hydroxyhexanoyl-[acyl-carrier protein] + NADP+ <=> 3-Oxohexanoyl-[acp] + NADPH + H+ (R04953, EC 1.1.1.100). Catalysed by 3-oxoacyl-[acyl-carrier protein] reductase: LAR_0924.
7) (3R)-3-Hydroxyhexanoyl-[acyl-carrier protein] <=> trans-Hex-2-enoyl-[acp]. (3R)-3-Hydroxyhexanoyl-[acyl-carrier protein] <=> trans-Hex-2-enoyl-[acp] + H2O (R04954, EC 4.2.1.59). Catalysed by 3-hydroxyacyl-[acyl-carrier-protein] dehydratase: LAR_0921, LAR_0929.
8) trans-Hex-2-enoyl-[acp] <=> Hexanoyl-[acp]. Hexanoyl-[acp] + NAD+ <=> trans-Hex-2-enoyl-[acp] + NADH + H+ (R04955, EC 1.3.1.9). Catalysed by enoyl-[acyl-carrier protein] reductase I: LAR_0917. Alternatively: Hexanoyl-[acp] + NADP+ <=> trans-Hex-2-enoyl-[acp] + NADPH + H+ (R04956, EC 1.3.1.10). Catalysed by enoyl-[acyl-carrier protein] reductase I: LAR_0917.
9) Hexanoyl-[acp] + Malonyl-[acyl-carrier protein] => 3-Oxooctanoyl-[acp]. Hexanoyl-[acp] + Malonyl-[acyl-carrier protein] <=> 3-Oxooctanoyl-[acp] + CO2 + Acyl-carrier protein (R04957, EC 2.3.1.179). Catalysed by 3-oxoacyl-[acyl-carrier-protein] synthase II: LAR_0923.
10) 3-Oxooctanoyl-[acp] <=> (3R)-3-Hydroxyoctanoyl-[acyl-carrier protein]. (3R)-3-Hydroxyoctanoyl-[acyl-carrier protein] + NADP+ <=> 3-Oxooctanoyl-[acp] + NADPH + H+ (R04536, EC 1.1.1.100). Catalysed by 3-oxoacyl-[acyl-carrier protein] reductase: LAR_0924.
11) (3R)-3-Hydroxyoctanoyl-[acyl-carrier protein] <=> trans-Oct-2-enoyl-[acp]. (3R)-3-Hydroxyoctanoyl-[acyl-carrier protein] <=> trans-Oct-2-enoyl-[acp] + H2O (R04537, EC 4.2.1.59). Catalysed by 3-hydroxyacyl-[acyl-carrier-protein] dehydratase: LAR_0921, LAR_0929.
12) trans-Oct-2-enoyl-[acp] <=> Octanoyl-[acp]. Octanoyl-[acp] + NAD+ <=> trans-Oct-2-enoyl-[acp] + NADH + H+ (R04958, EC 1.3.1.9). Catalysed by enoyl-[acyl-carrier protein] reductase I: LAR_0917. Alternatively: Octanoyl-[acp] + NADP+ <=> trans-Oct-2-enoyl-[acp] + NADPH + H+ (R04959, EC 1.3.1.10). Catalysed by enoyl-[acyl-carrier protein] reductase I: LAR_0917.
13) Octanoyl-[acp] + Malonyl-[acyl-carrier protein] => 3-Oxodecanoyl-[acp]. Octanoyl-[acp] + Malonyl-[acyl-carrier protein] <=> 3-Oxodecanoyl-[acp] + CO2 + Acyl-carrier protein (R04960, EC 2.3.1.179). Catalysed by 3-oxoacyl-[acyl-carrier-protein] synthase II: LAR_0923.
14) 3-Oxodecanoyl-[acp] <=> (3R)-3-Hydroxydecanoyl-[acyl-carrier protein]. (3R)-3-Hydroxydecanoyl-[acyl-carrier protein] + NADP+ <=> 3-Oxodecanoyl-[acp] + NADPH (R04534, EC 1.1.1.100). Catalysed by 3-oxoacyl-[acyl-carrier protein] reductase: LAR_0924.
15) (3R)-3-Hydroxydecanoyl-[acyl-carrier protein] <=> trans-Dec-2-enoyl-[acp]. (3R)-3-Hydroxydecanoyl-[acyl-carrier protein] <=> trans-Dec-2-enoyl-[acp] + H2O (R04535, EC 4.2.1.59). Catalysed by 3-hydroxyacyl-[acyl-carrier-protein] dehydratase: LAR_0921, LAR_0929.
16) trans-Dec-2-enoyl-[acp] <=> Decanoyl-[acp]. Decanoyl-[acp] + NAD+ <=> trans-Dec-2-enoyl-[acp] + NADH + H+ (R04961, EC 1.3.1.9). Catalysed by enoyl-[acyl-carrier protein] reductase I: LAR_0917. Alternatively: Decanoyl-[acp] + NADP+ <=> trans-Dec-2-enoyl-[acp] + NADPH + H+ (R04962, EC 1.3.1.10). Catalysed by enoyl-[acyl-carrier protein] reductase I: LAR_0917.
17) Decanoyl-[acp] + Malonyl-[acyl-carrier protein] => 3-Oxododecanoyl-[acp]. Decanoyl-[acp] + Malonyl-[acyl-carrier protein] <=> 3-Oxododecanoyl-[acp] + CO2 + Acyl-carrier protein (R04963, EC 2.3.1.179). Catalysed by 3-oxoacyl-[acyl-carrier-protein] synthase II: LAR_0923.
18) 3-Oxododecanoyl-[acp] <=> (3R)-3-Hydroxydodecanoyl-[acyl-carrier protein]. (3R)-3-Hydroxydodecanoyl-[acyl-carrier protein] + NADP+ <=> 3-Oxododecanoyl-[acp] + NADPH + H+ (R04964, EC 1.1.1.100). Catalysed by 3-oxoacyl-[acyl-carrier protein] reductase: LAR_0924.
19) (3R)-3-Hydroxydodecanoyl-[acyl-carrier protein] <=> trans-Dodec-2-enoyl-[acp]. (3R)-3-Hydroxydodecanoyl-[acyl-carrier protein] <=> trans-Dodec-2-enoyl-[acp] + H2O (R04965, EC 4.2.1.59). Catalysed by 3-hydroxyacyl-[acyl-carrier-protein] dehydratase: LAR_0921, LAR_0929.
20) trans-Dodec-2-enoyl-[acp] <=> Dodecanoyl-[acyl-carrier protein]. Dodecanoyl-[acyl-carrier protein] + NAD+ <=> trans-Dodec-2-enoyl-[acp] + NADH + H+ (R04724, EC 1.3.1.9). Catalysed by enoyl-[acyl-carrier protein] reductase I: LAR_0917. Alternatively: Dodecanoyl-[acyl-carrier protein] + NADP+ <=> trans-Dodec-2-enoyl-[acp] + NADPH + H+ (R04725, EC 1.3.1.10). Catalysed by enoyl-[acyl-carrier protein] reductase I: LAR_0917.
21) Dodecanoyl-[acyl-carrier protein] + Malonyl-[acyl-carrier protein] => 3-Oxotetradecanoyl-[acp]. Dodecanoyl-[acyl-carrier protein] + Malonyl-[acyl-carrier protein] <=> 3-Oxotetradecanoyl-[acp] + CO2 + Acyl-carrier protein (R04726, EC 2.3.1.179). Catalysed by 3-oxoacyl-[acyl-carrier-protein] synthase II: LAR_0923.
22) 3-Oxotetradecanoyl-[acp] <=> (3R)-3-Hydroxytetradecanoyl-[acyl-carrier protein]. (3R)-3-Hydroxytetradecanoyl-[acyl-carrier protein] + NADP+ <=> 3-Oxotetradecanoyl-[acp] + NADPH + H+ (R04566, EC 1.1.1.100). Catalysed by 3-oxoacyl-[acyl-carrier protein] reductase: LAR_0924.
23) (3R)-3-Hydroxytetradecanoyl-[acyl-carrier protein] <=> trans-Tetradec-2-enoyl-[acp]. (3R)-3-Hydroxytetradecanoyl-[acyl-carrier protein] <=> trans-Tetradec-2-enoyl-[acp] + H2O (R04568, EC 4.2.1.59). Catalysed by 3-hydroxyacyl-[acyl-carrier-protein] dehydratase: LAR_0921, LAR_0929.
24) trans-Tetradec-2-enoyl-[acp] <=> Tetradecanoyl-[acp]. Tetradecanoyl-[acp] + NAD+ <=> trans-Tetradec-2-enoyl-[acp] + NADH + H+ (R04966, EC 1.3.1.9). Catalysed by enoyl-[acyl-carrier protein] reductase I: LAR_0917. Alternatively: Tetradecanoyl-[acp] + NADP+ <=> trans-Tetradec-2-enoyl-[acp] + NADPH + H+ (R04967, EC 1.3.1.10). Catalysed by enoyl-[acyl-carrier protein] reductase I: LAR_0917.
25) Tetradecanoyl-[acp] + Malonyl-[acyl-carrier protein] => 3-Oxohexadecanoyl-[acp]. Tetradecanoyl-[acp] + Malonyl-[acyl-carrier protein] <=> 3-Oxohexadecanoyl-[acp] + CO2 + Acyl-carrier protein (R04968, EC 2.3.1.179). Catalysed by 3-oxoacyl-[acyl-carrier-protein] synthase II: LAR_0923.
26) 3-Oxohexadecanoyl-[acp] <=> (3R)-3-Hydroxypalmitoyl-[acyl-carrier protein]. (3R)-3-Hydroxypalmitoyl-[acyl-carrier protein] + NADP+ <=> 3-Oxohexadecanoyl-[acp] + NADPH + H+ (R04543, EC 1.1.1.100). Catalysed by 3-oxoacyl-[acyl-carrier protein] reductase: LAR_0924.
27) (3R)-3-Hydroxypalmitoyl-[acyl-carrier protein] <=> trans-Hexadec-2-enoyl-[acp]. (3R)-3-Hydroxypalmitoyl-[acyl-carrier protein] <=> trans-Hexadec-2-enoyl-[acp] + H2O (R04544, EC 4.2.1.59). Catalysed by 3-hydroxyacyl-[acyl-carrier-protein] dehydratase: LAR_0921, LAR_0929.
28) trans-Hexadec-2-enoyl-[acp] <=> Hexadecanoyl-[acp]. Hexadecanoyl-[acp] + NAD+ <=> trans-Hexadec-2-enoyl-[acp] + NADH + H+ (R04969, EC 1.3.1.9). Catalysed by enoyl-[acyl-carrier protein] reductase I: LAR_0917. Alternatively: Hexadecanoyl-[acp] + NADP+ <=> trans-Hexadec-2-enoyl-[acp] + NADPH + H+ (R04970, EC 1.3.1.10). Catalysed by enoyl-[acyl-carrier protein] reductase I: LAR_0917.

[Reaction sequence 2 (genes listed for only part of it)]
1) Acetyl-CoA <=> Malonyl-CoA. ATP + Acetyl-CoA + HCO3- <=> ADP + Orthophosphate + Malonyl-CoA (R00742, EC 6.4.1.2). Catalysed by acetyl-CoA carboxylase, biotin carboxylase subunit: LAR_0920; acetyl-CoA carboxylase carboxyl transferase subunit alpha: LAR_0918; acetyl-CoA carboxylase carboxyl transferase subunit beta: LAR_0919; acetyl-CoA carboxylase biotin carboxyl carrier protein: LAR_0922.
2) Malonyl-CoA => Malonyl-[acyl-carrier protein]. Malonyl-CoA + Acyl-carrier protein <=> CoA + Malonyl-[acyl-carrier protein] (R01626, EC 2.3.1.39). Catalysed by [acyl-carrier-protein] S-malonyltransferase: LAR_0925.
3) From the substrate of step 1: Acetyl-CoA => Acetyl-[acyl-carrier protein]. Reaction R01624. No gene is listed for this step.
4) Acetyl-[acyl-carrier protein] + Malonyl-[acyl-carrier protein] => Acetoacetyl-[acp]. Reaction R04355 (LAR_0923), as in step 1 of reaction sequence 1.
- Alternative to steps 3-4: Acetyl-CoA + Malonyl-[acyl-carrier protein] => Acetoacetyl-[acp]. Acetyl-CoA + Malonyl-[acyl-carrier protein] <=> Acetoacetyl-[acp] + CoA + CO2 (R10707, EC 2.3.1.180). Catalysed by 3-oxoacyl-[acyl-carrier-protein] synthase III: LAR_0927.

[Further reactions]
- Acyl-[acyl-carrier protein] + Malonyl-[acyl-carrier protein] => 3-Oxoacyl-[acyl-carrier protein]. Acyl-[acyl-carrier protein] + Malonyl-[acyl-carrier protein] <=> 3-Oxoacyl-[acyl-carrier protein] + CO2 + Acyl-carrier protein (R02768, EC 2.3.1.179). Catalysed by 3-oxoacyl-[acyl-carrier-protein] synthase II: LAR_0923.
- 3-Oxoacyl-[acyl-carrier protein] <=> (3R)-3-Hydroxyacyl-[acyl-carrier protein]. (3R)-3-Hydroxyacyl-[acyl-carrier protein] + NADP+ <=> 3-Oxoacyl-[acyl-carrier protein] + NADPH + H+ (R02767, EC 1.1.1.100). Catalysed by 3-oxoacyl-[acyl-carrier protein] reductase: LAR_0924.
- (3R)-3-Hydroxyacyl-[acyl-carrier protein] <=> trans-2,3-Dehydroacyl-[acyl-carrier protein]. (3R)-3-Hydroxyacyl-[acyl-carrier protein] <=> trans-2,3-Dehydroacyl-[acyl-carrier protein] + H2O (R10208, EC 4.2.1.59). Catalysed by 3-hydroxyacyl-[acyl-carrier-protein] dehydratase: LAR_0921, LAR_0929.
- trans-2,3-Dehydroacyl-[acyl-carrier protein] <=> Acyl-[acyl-carrier protein]. Acyl-[acyl-carrier protein] + NAD+ <=> trans-2,3-Dehydroacyl-[acyl-carrier protein] + NADH + H+ (R01403, EC 1.3.1.9). Catalysed by enoyl-[acyl-carrier protein] reductase I: LAR_0917.
- trans-2,3-Dehydroacyl-[acyl-carrier protein] <=> Acyl-[acyl-carrier protein]. Acyl-[acyl-carrier protein] + NADP+ <=> trans-2,3-Dehydroacyl-[acyl-carrier protein] + NADPH + H+ (R01404, EC 1.3.1.10). Catalysed by enoyl-[acyl-carrier protein] reductase I: LAR_0917.
- Hexadecanoyl-[acp] + Malonyl-[acyl-carrier protein] => 3-Oxostearoyl-[acp]. Hexadecanoyl-[acp] + Malonyl-[acyl-carrier protein] <=> 3-Oxostearoyl-[acp] + Acyl-carrier protein + CO2 (R07762, EC 2.3.1.179). Catalysed by 3-oxoacyl-[acyl-carrier-protein] synthase II: LAR_0923.
- 3-Oxostearoyl-[acp] <=> (3R)-3-Hydroxyoctadecanoyl-[acyl-carrier protein]. 3-Oxostearoyl-[acp] + NADPH + H+ <=> (3R)-3-Hydroxyoctadecanoyl-[acyl-carrier protein] + NADP+ (R07763, EC 1.1.1.100). Catalysed by 3-oxoacyl-[acyl-carrier protein] reductase: LAR_0924.
- (3R)-3-Hydroxyoctadecanoyl-[acyl-carrier protein] <=> (2E)-Octadecenoyl-[acp]. (3R)-3-Hydroxyoctadecanoyl-[acyl-carrier protein] <=> (2E)-Octadecenoyl-[acp] + H2O (R07764, EC 2.3.1.-, 4.2.1.-). Catalysed by 3-hydroxyacyl-[acyl-carrier-protein] dehydratase: LAR_0921, LAR_0929.
- (2E)-Octadecenoyl-[acp] <=> Octadecanoyl-[acyl-carrier protein]. (2E)-Octadecenoyl-[acp] + NADH + H+ <=> Octadecanoyl-[acyl-carrier protein] + NAD+ (R07765, EC 1.3.1.9). Catalysed by enoyl-[acyl-carrier protein] reductase I: LAR_0917.

[Other genes on the map]
- LAR_0926: acyl carrier protein [K02078]
- LAR_1093: acyl carrier protein [K02078]

The pathway described above: Fatty acid biosynthesis - Limosilactobacillus reuteri subsp. reuteri JCM 1112
KEGG pathway lrf00061
Class: Metabolism > Lipid metabolism

[Modules complete in this genome]
- Fatty acid biosynthesis, initiation (M00082)
- Fatty acid biosynthesis, elongation (M00083)
